A KEGG organism pathway
Organism: Pectobacterium parvum (Prokaryotes > Bacteria > Enterobacteria > Pectobacterium)
The steps and any description are KEGG's general ones. This genome's genes are matched to them by orthology.

[Reactions]
- 2-Hydroxymuconate <=> gamma-Oxalocrotonate (R03966, EC 5.3.2.6). Catalysed by 4-oxalocrotonate tautomerase: LOZ86_05105, pptA (LOZ86_10940).
- Acetaldehyde => Acetyl-CoA. Acetaldehyde + CoA + NAD+ <=> Acetyl-CoA + NADH + H+ (R00228, EC 1.2.1.10). Catalysed by acetaldehyde dehydrogenase / alcohol dehydrogenase: adhE (LOZ86_10270).
- 2-Hydroxy-5-methyl-cis,cis-muconate <=> 2-Oxo-5-methyl-cis-muconate (R05389, EC 5.3.2.6). Catalysed by 4-oxalocrotonate tautomerase: LOZ86_05105, pptA.
- Phenol => 4-Hydroxybenzoate. 4-Hydroxybenzoate <=> Phenol + CO2 (R01238, EC 4.1.1.61). Catalysed by flavin prenyltransferase: LOZ86_07595.
- 4-Hydroxyphenylacetate => 3,4-Dihydroxyphenylacetate. 4-Hydroxyphenylacetate + Oxygen + NADH + H+ <=> 3,4-Dihydroxyphenylacetate + NAD+ + H2O (R02698, EC 1.14.14.9). Catalysed by 4-hydroxyphenylacetate 3-monooxygenase: LOZ86_20135.
- 1-Hydroxymethylnaphthalene => 1-Naphthaldehyde. 1-Hydroxymethylnaphthalene + NAD+ <=> 1-Naphthaldehyde + NADH + H+ (R06917, EC 1.1.1.1). Catalysed by S-(hydroxymethyl)glutathione dehydrogenase / alcohol dehydrogenase: LOZ86_13000; acetaldehyde dehydrogenase / alcohol dehydrogenase: adhE.
- (2-Naphthyl)methanol => 2-Naphthaldehyde. (2-Naphthyl)methanol + NAD+ <=> 2-Naphthaldehyde + NADH + H+ (R06927, EC 1.1.1.1). Catalysed by S-(hydroxymethyl)glutathione dehydrogenase / alcohol dehydrogenase: LOZ86_13000; acetaldehyde dehydrogenase / alcohol dehydrogenase: adhE.

Name of this pathway: Degradation of aromatic compounds - Pectobacterium parvum
KEGG pathway ppav01220
Class: Pathway map

Microorganisms are known to be capable of degrading diverse chemical substances including man-made chemicals in the environment that are mostly aromatic compounds. This diagram illustrates combination patterns of reaction modules for biodegradation of aromatic compounds, consisting of three main types of ring dihydroxylation modules, followed by meta- or ortho-cleavage modules, together with an optional preprocessing module for converting methyl group to carboxyl group on the aromatic ring.
